Phosphatidate phosphatase LPIN1 (gene LPIN1, UniProt Q14693, HMDBP11805, locus 2p25.1); also called Lipin-1 (part 68 of 86)

Organism: Homo sapiens

Pathways
De Novo Triacylglycerol Biosynthesis TG(8:0/a-13:0/a-13:0) (SMP37384); De Novo Triacylglycerol Biosynthesis TG(8:0/a-13:0/a-15:0) (SMP37385); De Novo Triacylglycerol Biosynthesis TG(8:0/a-13:0/a-17:0) (SMP37386); De Novo Triacylglycerol Biosynthesis TG(8:0/a-13:0/a-21:0) (SMP37387); De Novo Triacylglycerol Biosynthesis TG(8:0/a-13:0/a-25:0) (SMP37388); De Novo Triacylglycerol Biosynthesis TG(8:0/a-13:0/i-12:0) (SMP37389); De Novo Triacylglycerol Biosynthesis TG(8:0/a-13:0/i-13:0) (SMP37390); De Novo Triacylglycerol Biosynthesis TG(8:0/a-13:0/i-14:0) (SMP37391); De Novo Triacylglycerol Biosynthesis TG(8:0/a-13:0/i-15:0) (SMP37392); De Novo Triacylglycerol Biosynthesis TG(8:0/a-13:0/i-16:0) (SMP37393); De Novo Triacylglycerol Biosynthesis TG(8:0/a-13:0/i-17:0) (SMP37394); De Novo Triacylglycerol Biosynthesis TG(8:0/a-13:0/i-18:0) (SMP37395); De Novo Triacylglycerol Biosynthesis TG(8:0/a-13:0/i-19:0) (SMP37396); De Novo Triacylglycerol Biosynthesis TG(8:0/a-13:0/i-20:0) (SMP37397); De Novo Triacylglycerol Biosynthesis TG(8:0/a-13:0/i-21:0) (SMP37398); De Novo Triacylglycerol Biosynthesis TG(8:0/a-13:0/i-22:0) (SMP37399); De Novo Triacylglycerol Biosynthesis TG(8:0/a-13:0/i-24:0) (SMP37400); De Novo Triacylglycerol Biosynthesis TG(8:0/a-15:0/10:0) (SMP37401); De Novo Triacylglycerol Biosynthesis TG(8:0/a-15:0/12:0) (SMP37402); De Novo Triacylglycerol Biosynthesis TG(8:0/a-15:0/13:0) (SMP37403); De Novo Triacylglycerol Biosynthesis TG(8:0/a-15:0/14:0) (SMP37404); De Novo Triacylglycerol Biosynthesis TG(8:0/a-15:0/15:0) (SMP37405); De Novo Triacylglycerol Biosynthesis TG(8:0/a-15:0/16:0) (SMP37406); De Novo Triacylglycerol Biosynthesis TG(8:0/a-15:0/17:0) (SMP37407); De Novo Triacylglycerol Biosynthesis TG(8:0/a-15:0/18:0) (SMP37408); De Novo Triacylglycerol Biosynthesis TG(8:0/a-15:0/19:0) (SMP37409); De Novo Triacylglycerol Biosynthesis TG(8:0/a-15:0/20:0) (SMP37410); De Novo Triacylglycerol Biosynthesis TG(8:0/a-15:0/21:0) (SMP37411); De Novo Triacylglycerol Biosynthesis TG(8:0/a-15:0/22:0) (SMP37412); De Novo Triacylglycerol Biosynthesis TG(8:0/a-15:0/a-13:0) (SMP37413); De Novo Triacylglycerol Biosynthesis TG(8:0/a-15:0/a-15:0) (SMP37414); De Novo Triacylglycerol Biosynthesis TG(8:0/a-15:0/a-17:0) (SMP37415); De Novo Triacylglycerol Biosynthesis TG(8:0/a-15:0/a-21:0) (SMP37416); De Novo Triacylglycerol Biosynthesis TG(8:0/a-15:0/a-25:0) (SMP37417); De Novo Triacylglycerol Biosynthesis TG(8:0/a-15:0/i-12:0) (SMP37418); De Novo Triacylglycerol Biosynthesis TG(8:0/a-15:0/i-13:0) (SMP37419); De Novo Triacylglycerol Biosynthesis TG(8:0/a-15:0/i-14:0) (SMP37420); De Novo Triacylglycerol Biosynthesis TG(8:0/a-15:0/i-15:0) (SMP37421); De Novo Triacylglycerol Biosynthesis TG(8:0/a-15:0/i-16:0) (SMP37422); De Novo Triacylglycerol Biosynthesis TG(8:0/a-15:0/i-17:0) (SMP37423); De Novo Triacylglycerol Biosynthesis TG(8:0/a-15:0/i-18:0) (SMP37424); De Novo Triacylglycerol Biosynthesis TG(8:0/a-15:0/i-19:0) (SMP37425); De Novo Triacylglycerol Biosynthesis TG(8:0/a-15:0/i-20:0) (SMP37426); De Novo Triacylglycerol Biosynthesis TG(8:0/a-15:0/i-21:0) (SMP37427); De Novo Triacylglycerol Biosynthesis TG(8:0/a-15:0/i-22:0) (SMP37428); De Novo Triacylglycerol Biosynthesis TG(8:0/a-15:0/i-24:0) (SMP37429); De Novo Triacylglycerol Biosynthesis TG(8:0/a-17:0/10:0) (SMP37430); De Novo Triacylglycerol Biosynthesis TG(8:0/a-17:0/12:0) (SMP37431); De Novo Triacylglycerol Biosynthesis TG(8:0/a-17:0/13:0) (SMP37432); De Novo Triacylglycerol Biosynthesis TG(8:0/a-17:0/14:0) (SMP37433); De Novo Triacylglycerol Biosynthesis TG(8:0/a-17:0/15:0) (SMP37434); De Novo Triacylglycerol Biosynthesis TG(8:0/a-17:0/16:0) (SMP37435); De Novo Triacylglycerol Biosynthesis TG(8:0/a-17:0/17:0) (SMP37436); De Novo Triacylglycerol Biosynthesis TG(8:0/a-17:0/18:0) (SMP37437); De Novo Triacylglycerol Biosynthesis TG(8:0/a-17:0/19:0) (SMP37438); De Novo Triacylglycerol Biosynthesis TG(8:0/a-17:0/20:0) (SMP37439); De Novo Triacylglycerol Biosynthesis TG(8:0/a-17:0/21:0) (SMP37440); De Novo Triacylglycerol Biosynthesis TG(8:0/a-17:0/22:0) (SMP37441); De Novo Triacylglycerol Biosynthesis TG(8:0/a-17:0/a-13:0) (SMP37442); De Novo Triacylglycerol Biosynthesis TG(8:0/a-17:0/a-15:0) (SMP37443); De Novo Triacylglycerol Biosynthesis TG(8:0/a-17:0/a-17:0) (SMP37444); De Novo Triacylglycerol Biosynthesis TG(8:0/a-17:0/a-21:0) (SMP37445); De Novo Triacylglycerol Biosynthesis TG(8:0/a-17:0/a-25:0) (SMP37446); De Novo Triacylglycerol Biosynthesis TG(8:0/a-17:0/i-12:0) (SMP37447); De Novo Triacylglycerol Biosynthesis TG(8:0/a-17:0/i-13:0) (SMP37448); De Novo Triacylglycerol Biosynthesis TG(8:0/a-17:0/i-14:0) (SMP37449); De Novo Triacylglycerol Biosynthesis TG(8:0/a-17:0/i-15:0) (SMP37450); De Novo Triacylglycerol Biosynthesis TG(8:0/a-17:0/i-16:0) (SMP37451); De Novo Triacylglycerol Biosynthesis TG(8:0/a-17:0/i-17:0) (SMP37452); De Novo Triacylglycerol Biosynthesis TG(8:0/a-17:0/i-18:0) (SMP37453); De Novo Triacylglycerol Biosynthesis TG(8:0/a-17:0/i-19:0) (SMP37454); De Novo Triacylglycerol Biosynthesis TG(8:0/a-17:0/i-20:0) (SMP37455); De Novo Triacylglycerol Biosynthesis TG(8:0/a-17:0/i-21:0) (SMP37456); De Novo Triacylglycerol Biosynthesis TG(8:0/a-17:0/i-22:0) (SMP37457); De Novo Triacylglycerol Biosynthesis TG(8:0/a-17:0/i-24:0) (SMP37458); De Novo Triacylglycerol Biosynthesis TG(8:0/a-21:0/10:0) (SMP37459); De Novo Triacylglycerol Biosynthesis TG(8:0/a-21:0/12:0) (SMP37460); De Novo Triacylglycerol Biosynthesis TG(8:0/a-21:0/13:0) (SMP37461); De Novo Triacylglycerol Biosynthesis TG(8:0/a-21:0/14:0) (SMP37462); De Novo Triacylglycerol Biosynthesis TG(8:0/a-21:0/15:0) (SMP37463); De Novo Triacylglycerol Biosynthesis TG(8:0/a-21:0/16:0) (SMP37464); De Novo Triacylglycerol Biosynthesis TG(8:0/a-21:0/17:0) (SMP37465); De Novo Triacylglycerol Biosynthesis TG(8:0/a-21:0/18:0) (SMP37466); De Novo Triacylglycerol Biosynthesis TG(8:0/a-21:0/19:0) (SMP37467); De Novo Triacylglycerol Biosynthesis TG(8:0/a-21:0/20:0) (SMP37468); De Novo Triacylglycerol Biosynthesis TG(8:0/a-21:0/21:0) (SMP37469); De Novo Triacylglycerol Biosynthesis TG(8:0/a-21:0/22:0) (SMP37470); De Novo Triacylglycerol Biosynthesis TG(8:0/a-21:0/a-13:0) (SMP37471); De Novo Triacylglycerol Biosynthesis TG(8:0/a-21:0/a-15:0) (SMP37472); De Novo Triacylglycerol Biosynthesis TG(8:0/a-21:0/a-17:0) (SMP37473); De Novo Triacylglycerol Biosynthesis TG(8:0/a-21:0/a-21:0) (SMP37474); De Novo Triacylglycerol Biosynthesis TG(8:0/a-21:0/a-25:0) (SMP37475); De Novo Triacylglycerol Biosynthesis TG(8:0/a-21:0/i-12:0) (SMP37476); De Novo Triacylglycerol Biosynthesis TG(8:0/a-21:0/i-13:0) (SMP37477); De Novo Triacylglycerol Biosynthesis TG(8:0/a-21:0/i-14:0) (SMP37478); De Novo Triacylglycerol Biosynthesis TG(8:0/a-21:0/i-15:0) (SMP37479); De Novo Triacylglycerol Biosynthesis TG(8:0/a-21:0/i-16:0) (SMP37480); De Novo Triacylglycerol Biosynthesis TG(8:0/a-21:0/i-17:0) (SMP37481); De Novo Triacylglycerol Biosynthesis TG(8:0/a-21:0/i-18:0) (SMP37482); De Novo Triacylglycerol Biosynthesis TG(8:0/a-21:0/i-19:0) (SMP37483); De Novo Triacylglycerol Biosynthesis TG(8:0/a-21:0/i-20:0) (SMP37484); De Novo Triacylglycerol Biosynthesis TG(8:0/a-21:0/i-21:0) (SMP37485); De Novo Triacylglycerol Biosynthesis TG(8:0/a-21:0/i-22:0) (SMP37486); De Novo Triacylglycerol Biosynthesis TG(8:0/a-21:0/i-24:0) (SMP37487); De Novo Triacylglycerol Biosynthesis TG(8:0/a-25:0/10:0) (SMP37488); De Novo Triacylglycerol Biosynthesis TG(8:0/a-25:0/12:0) (SMP37489); De Novo Triacylglycerol Biosynthesis TG(8:0/a-25:0/13:0) (SMP37490); De Novo Triacylglycerol Biosynthesis TG(8:0/a-25:0/14:0) (SMP37491); De Novo Triacylglycerol Biosynthesis TG(8:0/a-25:0/15:0) (SMP37492); De Novo Triacylglycerol Biosynthesis TG(8:0/a-25:0/16:0) (SMP37493); De Novo Triacylglycerol Biosynthesis TG(8:0/a-25:0/17:0) (SMP37494); De Novo Triacylglycerol Biosynthesis TG(8:0/a-25:0/18:0) (SMP37495); De Novo Triacylglycerol Biosynthesis TG(8:0/a-25:0/19:0) (SMP37496); De Novo Triacylglycerol Biosynthesis TG(8:0/a-25:0/20:0) (SMP37497); De Novo Triacylglycerol Biosynthesis TG(8:0/a-25:0/21:0) (SMP37498); De Novo Triacylglycerol Biosynthesis TG(8:0/a-25:0/22:0) (SMP37499); De Novo Triacylglycerol Biosynthesis TG(8:0/a-25:0/a-13:0) (SMP37500); De Novo Triacylglycerol Biosynthesis TG(8:0/a-25:0/a-15:0) (SMP37501); De Novo Triacylglycerol Biosynthesis TG(8:0/a-25:0/a-17:0) (SMP37502); De Novo Triacylglycerol Biosynthesis TG(8:0/a-25:0/a-21:0) (SMP37503); De Novo Triacylglycerol Biosynthesis TG(8:0/a-25:0/a-25:0) (SMP37504); De Novo Triacylglycerol Biosynthesis TG(8:0/a-25:0/i-12:0) (SMP37505); De Novo Triacylglycerol Biosynthesis TG(8:0/a-25:0/i-13:0) (SMP37506); De Novo Triacylglycerol Biosynthesis TG(8:0/a-25:0/i-14:0) (SMP37507); De Novo Triacylglycerol Biosynthesis TG(8:0/a-25:0/i-15:0) (SMP37508); De Novo Triacylglycerol Biosynthesis TG(8:0/a-25:0/i-16:0) (SMP37509); De Novo Triacylglycerol Biosynthesis TG(8:0/a-25:0/i-17:0) (SMP37510); De Novo Triacylglycerol Biosynthesis TG(8:0/a-25:0/i-18:0) (SMP37511); De Novo Triacylglycerol Biosynthesis TG(8:0/a-25:0/i-19:0) (SMP37512); De Novo Triacylglycerol Biosynthesis TG(8:0/a-25:0/i-20:0) (SMP37513); De Novo Triacylglycerol Biosynthesis TG(8:0/a-25:0/i-21:0) (SMP37514); De Novo Triacylglycerol Biosynthesis TG(8:0/a-25:0/i-22:0) (SMP37515); De Novo Triacylglycerol Biosynthesis TG(8:0/a-25:0/i-24:0) (SMP37516); De Novo Triacylglycerol Biosynthesis TG(8:0/i-12:0/10:0) (SMP37517); De Novo Triacylglycerol Biosynthesis TG(8:0/i-12:0/12:0) (SMP37518); De Novo Triacylglycerol Biosynthesis TG(8:0/i-12:0/13:0) (SMP37519); De Novo Triacylglycerol Biosynthesis TG(8:0/i-12:0/14:0) (SMP37520); De Novo Triacylglycerol Biosynthesis TG(8:0/i-12:0/15:0) (SMP37521); De Novo Triacylglycerol Biosynthesis TG(8:0/i-12:0/16:0) (SMP37522); De Novo Triacylglycerol Biosynthesis TG(8:0/i-12:0/17:0) (SMP37523); De Novo Triacylglycerol Biosynthesis TG(8:0/i-12:0/18:0) (SMP37524); De Novo Triacylglycerol Biosynthesis TG(8:0/i-12:0/19:0) (SMP37525); De Novo Triacylglycerol Biosynthesis TG(8:0/i-12:0/20:0) (SMP37526); De Novo Triacylglycerol Biosynthesis TG(8:0/i-12:0/21:0) (SMP37527); De Novo Triacylglycerol Biosynthesis TG(8:0/i-12:0/22:0) (SMP37528); De Novo Triacylglycerol Biosynthesis TG(8:0/i-12:0/a-13:0) (SMP37529); De Novo Triacylglycerol Biosynthesis TG(8:0/i-12:0/a-15:0) (SMP37530); De Novo Triacylglycerol Biosynthesis TG(8:0/i-12:0/a-17:0) (SMP37531); De Novo Triacylglycerol Biosynthesis TG(8:0/i-12:0/a-21:0) (SMP37532); De Novo Triacylglycerol Biosynthesis TG(8:0/i-12:0/a-25:0) (SMP37533); De Novo Triacylglycerol Biosynthesis TG(8:0/i-12:0/i-12:0) (SMP37534); De Novo Triacylglycerol Biosynthesis TG(8:0/i-12:0/i-13:0) (SMP37535); De Novo Triacylglycerol Biosynthesis TG(8:0/i-12:0/i-14:0) (SMP37536); De Novo Triacylglycerol Biosynthesis TG(8:0/i-12:0/i-15:0) (SMP37537); De Novo Triacylglycerol Biosynthesis TG(8:0/i-12:0/i-16:0) (SMP37538); De Novo Triacylglycerol Biosynthesis TG(8:0/i-12:0/i-17:0) (SMP37539); De Novo Triacylglycerol Biosynthesis TG(8:0/i-12:0/i-18:0) (SMP37540); De Novo Triacylglycerol Biosynthesis TG(8:0/i-12:0/i-19:0) (SMP37541); De Novo Triacylglycerol Biosynthesis TG(8:0/i-12:0/i-20:0) (SMP37542); De Novo Triacylglycerol Biosynthesis TG(8:0/i-12:0/i-21:0) (SMP37543); De Novo Triacylglycerol Biosynthesis TG(8:0/i-12:0/i-22:0) (SMP37544); De Novo Triacylglycerol Biosynthesis TG(8:0/i-12:0/i-24:0) (SMP37545); De Novo Triacylglycerol Biosynthesis TG(8:0/i-13:0/10:0) (SMP37546); De Novo Triacylglycerol Biosynthesis TG(8:0/i-13:0/12:0) (SMP37547); De Novo Triacylglycerol Biosynthesis TG(8:0/i-13:0/13:0) (SMP37548); De Novo Triacylglycerol Biosynthesis TG(8:0/i-13:0/14:0) (SMP37549); De Novo Triacylglycerol Biosynthesis TG(8:0/i-13:0/15:0) (SMP37550); De Novo Triacylglycerol Biosynthesis TG(8:0/i-13:0/16:0) (SMP37551); De Novo Triacylglycerol Biosynthesis TG(8:0/i-13:0/17:0) (SMP37552); De Novo Triacylglycerol Biosynthesis TG(8:0/i-13:0/18:0) (SMP37553); De Novo Triacylglycerol Biosynthesis TG(8:0/i-13:0/19:0) (SMP37554); De Novo Triacylglycerol Biosynthesis TG(8:0/i-13:0/20:0) (SMP37555); De Novo Triacylglycerol Biosynthesis TG(8:0/i-13:0/21:0) (SMP37556); De Novo Triacylglycerol Biosynthesis TG(8:0/i-13:0/22:0) (SMP37557); De Novo Triacylglycerol Biosynthesis TG(8:0/i-13:0/a-13:0) (SMP37558); De Novo Triacylglycerol Biosynthesis TG(8:0/i-13:0/a-15:0) (SMP37559); De Novo Triacylglycerol Biosynthesis TG(8:0/i-13:0/a-17:0) (SMP37560); De Novo Triacylglycerol Biosynthesis TG(8:0/i-13:0/a-21:0) (SMP37561); De Novo Triacylglycerol Biosynthesis TG(8:0/i-13:0/a-25:0) (SMP37562); De Novo Triacylglycerol Biosynthesis TG(8:0/i-13:0/i-12:0) (SMP37563); De Novo Triacylglycerol Biosynthesis TG(8:0/i-13:0/i-13:0) (SMP37564); De Novo Triacylglycerol Biosynthesis TG(8:0/i-13:0/i-14:0) (SMP37565); De Novo Triacylglycerol Biosynthesis TG(8:0/i-13:0/i-15:0) (SMP37566); De Novo Triacylglycerol Biosynthesis TG(8:0/i-13:0/i-16:0) (SMP37567); De Novo Triacylglycerol Biosynthesis TG(8:0/i-13:0/i-17:0) (SMP37568); De Novo Triacylglycerol Biosynthesis TG(8:0/i-13:0/i-18:0) (SMP37569); De Novo Triacylglycerol Biosynthesis TG(8:0/i-13:0/i-19:0) (SMP37570); De Novo Triacylglycerol Biosynthesis TG(8:0/i-13:0/i-20:0) (SMP37571); De Novo Triacylglycerol Biosynthesis TG(8:0/i-13:0/i-21:0) (SMP37572); De Novo Triacylglycerol Biosynthesis TG(8:0/i-13:0/i-22:0) (SMP37573); De Novo Triacylglycerol Biosynthesis TG(8:0/i-13:0/i-24:0) (SMP37574); De Novo Triacylglycerol Biosynthesis TG(8:0/i-14:0/10:0) (SMP37575); De Novo Triacylglycerol Biosynthesis TG(8:0/i-14:0/12:0) (SMP37576); De Novo Triacylglycerol Biosynthesis TG(8:0/i-14:0/13:0) (SMP37577); De Novo Triacylglycerol Biosynthesis TG(8:0/i-14:0/14:0) (SMP37578); De Novo Triacylglycerol Biosynthesis TG(8:0/i-14:0/15:0) (SMP37579); De Novo Triacylglycerol Biosynthesis TG(8:0/i-14:0/16:0) (SMP37580); De Novo Triacylglycerol Biosynthesis TG(8:0/i-14:0/17:0) (SMP37581); De Novo Triacylglycerol Biosynthesis TG(8:0/i-14:0/18:0) (SMP37582); De Novo Triacylglycerol Biosynthesis TG(8:0/i-14:0/19:0) (SMP37583); De Novo Triacylglycerol Biosynthesis TG(8:0/i-14:0/20:0) (SMP37584); De Novo Triacylglycerol Biosynthesis TG(8:0/i-14:0/21:0) (SMP37585); De Novo Triacylglycerol Biosynthesis TG(8:0/i-14:0/22:0) (SMP37586); De Novo Triacylglycerol Biosynthesis TG(8:0/i-14:0/a-13:0) (SMP37587); De Novo Triacylglycerol Biosynthesis TG(8:0/i-14:0/a-15:0) (SMP37588); De Novo Triacylglycerol Biosynthesis TG(8:0/i-14:0/a-17:0) (SMP37589); De Novo Triacylglycerol Biosynthesis TG(8:0/i-14:0/a-21:0) (SMP37590); De Novo Triacylglycerol Biosynthesis TG(8:0/i-14:0/a-25:0) (SMP37591); De Novo Triacylglycerol Biosynthesis TG(8:0/i-14:0/i-12:0) (SMP37592); De Novo Triacylglycerol Biosynthesis TG(8:0/i-14:0/i-13:0) (SMP37593); De Novo Triacylglycerol Biosynthesis TG(8:0/i-14:0/i-14:0) (SMP37594); De Novo Triacylglycerol Biosynthesis TG(8:0/i-14:0/i-15:0) (SMP37595); De Novo Triacylglycerol Biosynthesis TG(8:0/i-14:0/i-16:0) (SMP37596); De Novo Triacylglycerol Biosynthesis TG(8:0/i-14:0/i-17:0) (SMP37597); De Novo Triacylglycerol Biosynthesis TG(8:0/i-14:0/i-18:0) (SMP37598); De Novo Triacylglycerol Biosynthesis TG(8:0/i-14:0/i-19:0) (SMP37599); De Novo Triacylglycerol Biosynthesis TG(8:0/i-14:0/i-20:0) (SMP37600); De Novo Triacylglycerol Biosynthesis TG(8:0/i-14:0/i-21:0) (SMP37601); De Novo Triacylglycerol Biosynthesis TG(8:0/i-14:0/i-22:0) (SMP37602); De Novo Triacylglycerol Biosynthesis TG(8:0/i-14:0/i-24:0) (SMP37603); De Novo Triacylglycerol Biosynthesis TG(8:0/i-15:0/10:0) (SMP37604); De Novo Triacylglycerol Biosynthesis TG(8:0/i-15:0/12:0) (SMP37605); De Novo Triacylglycerol Biosynthesis TG(8:0/i-15:0/13:0) (SMP37606); De Novo Triacylglycerol Biosynthesis TG(8:0/i-15:0/14:0) (SMP37607); De Novo Triacylglycerol Biosynthesis TG(8:0/i-15:0/15:0) (SMP37608); De Novo Triacylglycerol Biosynthesis TG(8:0/i-15:0/16:0) (SMP37609); De Novo Triacylglycerol Biosynthesis TG(8:0/i-15:0/17:0) (SMP37610); De Novo Triacylglycerol Biosynthesis TG(8:0/i-15:0/18:0) (SMP37611); De Novo Triacylglycerol Biosynthesis TG(8:0/i-15:0/19:0) (SMP37612); De Novo Triacylglycerol Biosynthesis TG(8:0/i-15:0/20:0) (SMP37613); De Novo Triacylglycerol Biosynthesis TG(8:0/i-15:0/21:0) (SMP37614); De Novo Triacylglycerol Biosynthesis TG(8:0/i-15:0/22:0) (SMP37615); De Novo Triacylglycerol Biosynthesis TG(8:0/i-15:0/a-13:0) (SMP37616); De Novo Triacylglycerol Biosynthesis TG(8:0/i-15:0/a-15:0) (SMP37617); De Novo Triacylglycerol Biosynthesis TG(8:0/i-15:0/a-17:0) (SMP37618); De Novo Triacylglycerol Biosynthesis TG(8:0/i-15:0/a-21:0) (SMP37619); De Novo Triacylglycerol Biosynthesis TG(8:0/i-15:0/a-25:0) (SMP37620); De Novo Triacylglycerol Biosynthesis TG(8:0/i-15:0/i-12:0) (SMP37621); De Novo Triacylglycerol Biosynthesis TG(8:0/i-15:0/i-13:0) (SMP37622); De Novo Triacylglycerol Biosynthesis TG(8:0/i-15:0/i-14:0) (SMP37623); De Novo Triacylglycerol Biosynthesis TG(8:0/i-15:0/i-15:0) (SMP37624); De Novo Triacylglycerol Biosynthesis TG(8:0/i-15:0/i-16:0) (SMP37625); De Novo Triacylglycerol Biosynthesis TG(8:0/i-15:0/i-17:0) (SMP37626); De Novo Triacylglycerol Biosynthesis TG(8:0/i-15:0/i-18:0) (SMP37627); De Novo Triacylglycerol Biosynthesis TG(8:0/i-15:0/i-19:0) (SMP37628); De Novo Triacylglycerol Biosynthesis TG(8:0/i-15:0/i-20:0) (SMP37629); De Novo Triacylglycerol Biosynthesis TG(8:0/i-15:0/i-21:0) (SMP37630); De Novo Triacylglycerol Biosynthesis TG(8:0/i-15:0/i-22:0) (SMP37631); De Novo Triacylglycerol Biosynthesis TG(8:0/i-15:0/i-24:0) (SMP37632); De Novo Triacylglycerol Biosynthesis TG(8:0/i-16:0/10:0) (SMP37633); De Novo Triacylglycerol Biosynthesis TG(8:0/i-16:0/12:0) (SMP37634); De Novo Triacylglycerol Biosynthesis TG(8:0/i-16:0/13:0) (SMP37635); De Novo Triacylglycerol Biosynthesis TG(8:0/i-16:0/14:0) (SMP37636); De Novo Triacylglycerol Biosynthesis TG(8:0/i-16:0/15:0) (SMP37637); De Novo Triacylglycerol Biosynthesis TG(8:0/i-16:0/16:0) (SMP37638); De Novo Triacylglycerol Biosynthesis TG(8:0/i-16:0/17:0) (SMP37639); De Novo Triacylglycerol Biosynthesis TG(8:0/i-16:0/18:0) (SMP37640); De Novo Triacylglycerol Biosynthesis TG(8:0/i-16:0/19:0) (SMP37641); De Novo Triacylglycerol Biosynthesis TG(8:0/i-16:0/20:0) (SMP37642); De Novo Triacylglycerol Biosynthesis TG(8:0/i-16:0/21:0) (SMP37643); De Novo Triacylglycerol Biosynthesis TG(8:0/i-16:0/22:0) (SMP37644); De Novo Triacylglycerol Biosynthesis TG(8:0/i-16:0/a-13:0) (SMP37645); De Novo Triacylglycerol Biosynthesis TG(8:0/i-16:0/a-15:0) (SMP37646); De Novo Triacylglycerol Biosynthesis TG(8:0/i-16:0/a-17:0) (SMP37647); De Novo Triacylglycerol Biosynthesis TG(8:0/i-16:0/a-21:0) (SMP37648); De Novo Triacylglycerol Biosynthesis TG(8:0/i-16:0/a-25:0) (SMP37649); De Novo Triacylglycerol Biosynthesis TG(8:0/i-16:0/i-12:0) (SMP37650); De Novo Triacylglycerol Biosynthesis TG(8:0/i-16:0/i-13:0) (SMP37651); De Novo Triacylglycerol Biosynthesis TG(8:0/i-16:0/i-14:0) (SMP37652); De Novo Triacylglycerol Biosynthesis TG(8:0/i-16:0/i-15:0) (SMP37653); De Novo Triacylglycerol Biosynthesis TG(8:0/i-16:0/i-16:0) (SMP37654); De Novo Triacylglycerol Biosynthesis TG(8:0/i-16:0/i-17:0) (SMP37655); De Novo Triacylglycerol Biosynthesis TG(8:0/i-16:0/i-18:0) (SMP37656); De Novo Triacylglycerol Biosynthesis TG(8:0/i-16:0/i-19:0) (SMP37657); De Novo Triacylglycerol Biosynthesis TG(8:0/i-16:0/i-20:0) (SMP37658); De Novo Triacylglycerol Biosynthesis TG(8:0/i-16:0/i-21:0) (SMP37659); De Novo Triacylglycerol Biosynthesis TG(8:0/i-16:0/i-22:0) (SMP37660); De Novo Triacylglycerol Biosynthesis TG(8:0/i-16:0/i-24:0) (SMP37661); De Novo Triacylglycerol Biosynthesis TG(8:0/i-17:0/10:0) (SMP37662); De Novo Triacylglycerol Biosynthesis TG(8:0/i-17:0/12:0) (SMP37663); De Novo Triacylglycerol Biosynthesis TG(8:0/i-17:0/13:0) (SMP37664); De Novo Triacylglycerol Biosynthesis TG(8:0/i-17:0/14:0) (SMP37665); De Novo Triacylglycerol Biosynthesis TG(8:0/i-17:0/15:0) (SMP37666); De Novo Triacylglycerol Biosynthesis TG(8:0/i-17:0/16:0) (SMP37667); De Novo Triacylglycerol Biosynthesis TG(8:0/i-17:0/17:0) (SMP37668); De Novo Triacylglycerol Biosynthesis TG(8:0/i-17:0/18:0) (SMP37669); De Novo Triacylglycerol Biosynthesis TG(8:0/i-17:0/19:0) (SMP37670); De Novo Triacylglycerol Biosynthesis TG(8:0/i-17:0/20:0) (SMP37671); De Novo Triacylglycerol Biosynthesis TG(8:0/i-17:0/21:0) (SMP37672); De Novo Triacylglycerol Biosynthesis TG(8:0/i-17:0/22:0) (SMP37673); De Novo Triacylglycerol Biosynthesis TG(8:0/i-17:0/a-13:0) (SMP37674); De Novo Triacylglycerol Biosynthesis TG(8:0/i-17:0/a-15:0) (SMP37675); De Novo Triacylglycerol Biosynthesis TG(8:0/i-17:0/a-17:0) (SMP37676); De Novo Triacylglycerol Biosynthesis TG(8:0/i-17:0/a-21:0) (SMP37677); De Novo Triacylglycerol Biosynthesis TG(8:0/i-17:0/a-25:0) (SMP37678); De Novo Triacylglycerol Biosynthesis TG(8:0/i-17:0/i-12:0) (SMP37679); De Novo Triacylglycerol Biosynthesis TG(8:0/i-17:0/i-13:0) (SMP37680); De Novo Triacylglycerol Biosynthesis TG(8:0/i-17:0/i-14:0) (SMP37681); De Novo Triacylglycerol Biosynthesis TG(8:0/i-17:0/i-15:0) (SMP37682); De Novo Triacylglycerol Biosynthesis TG(8:0/i-17:0/i-16:0) (SMP37683); De Novo Triacylglycerol Biosynthesis TG(8:0/i-17:0/i-17:0) (SMP37684); De Novo Triacylglycerol Biosynthesis TG(8:0/i-17:0/i-18:0) (SMP37685); De Novo Triacylglycerol Biosynthesis TG(8:0/i-17:0/i-19:0) (SMP37686); De Novo Triacylglycerol Biosynthesis TG(8:0/i-17:0/i-20:0) (SMP37687); De Novo Triacylglycerol Biosynthesis TG(8:0/i-17:0/i-21:0) (SMP37688); De Novo Triacylglycerol Biosynthesis TG(8:0/i-17:0/i-22:0) (SMP37689); De Novo Triacylglycerol Biosynthesis TG(8:0/i-17:0/i-24:0) (SMP37690); De Novo Triacylglycerol Biosynthesis TG(8:0/i-18:0/10:0) (SMP37691); De Novo Triacylglycerol Biosynthesis TG(8:0/i-18:0/12:0) (SMP37692); De Novo Triacylglycerol Biosynthesis TG(8:0/i-18:0/13:0) (SMP37693); De Novo Triacylglycerol Biosynthesis TG(8:0/i-18:0/14:0) (SMP37694); De Novo Triacylglycerol Biosynthesis TG(8:0/i-18:0/15:0) (SMP37695); De Novo Triacylglycerol Biosynthesis TG(8:0/i-18:0/16:0) (SMP37696); De Novo Triacylglycerol Biosynthesis TG(8:0/i-18:0/17:0) (SMP37697); De Novo Triacylglycerol Biosynthesis TG(8:0/i-18:0/18:0) (SMP37698); De Novo Triacylglycerol Biosynthesis TG(8:0/i-18:0/19:0) (SMP37699); De Novo Triacylglycerol Biosynthesis TG(8:0/i-18:0/20:0) (SMP37700); De Novo Triacylglycerol Biosynthesis TG(8:0/i-18:0/21:0) (SMP37701); De Novo Triacylglycerol Biosynthesis TG(8:0/i-18:0/22:0) (SMP37702); De Novo Triacylglycerol Biosynthesis TG(8:0/i-18:0/a-13:0) (SMP37703)